53346.53 (emmamglass/PATHGENN): Nitrogen metabolism
Organism: Enterococcus mundtii
5 reactions and 13 genes.
The model file names no subsystems; reactions are grouped by the subsystem or pathway that their identifiers have in BiGG, VMH, KEGG or MetaCyc, so a group may be only a fragment of its pathway.
The model names genes by KEGG entries, such as emu:EMQU_1340. These are probably homologs, not this organism's own genes.

1. ATP:carbamate phosphotransferase (rxn01016_c), EC 2.7.2.2
   Carbamate + ATP <=> ADP + Carbamoylphosphate  (cytosol)
   Genes: emu:EMQU_1340 or emu:EMQU_1695 or haxi:HAALTHF_04080n or nfn:NFRAN_0026 or emu:EMQU_0296 or carc:NY10_818 or emu:EMQU_1341

2. ethylnitronate:oxygen 2-oxidoreductase (nitrite-forming) (rxn14250_c), EC 1.13.12.16
   Ethylnitronate + FMNH2 + O2 + H+ <=> H2O + FMN + Acetaldehyde + Nitrite  (cytosol)
   Genes: amic:Ami3637_09295 or cdb:CDBH8_1365

3. ammonium-hydroxide:NADP+ oxidoreductase (rxn14028_c), EC 1.7.1.4
   Nitrite + 3 NADH + 4 H+ => NH4OH + H2O + 3 NAD  (cytosol)
   Genes: drt:Dret_1495 or dth:DICTH_1873 or bmh:BMWSH_4089

4. Ammonia:ferredoxin oxidoreductase (rxn05893_c), EC 1.7.7.1
   2 H2O + NH3 + 6 Oxidizedferredoxin <=> 7 H+ + Nitrite + 6 Reducedferredoxin  (cytosol)

5. reduced ferredoxin:dinitrogen oxidoreductase (ATP-hydrolysing) (rxn06874_c), EC 1.18.6.1
   N2 + 16 H2O + 16 ATP + 8 Reducedferredoxin <=> H2 + 16 ADP + 16 Phosphate + 2 NH3 + 6 H+ + 8 Oxidizedferredoxin  (cytosol)
   Genes: pdu:PDUR_13315